Biosynthesis of nucleotide sugars - Xanthomonas sacchari
KEGG pathway xsa01250
Organism: Xanthomonas sacchari (Prokaryotes > Bacteria > other Gammaproteobacteria > Xanthomonas)
Projected from a reference pathway through KEGG orthologs, so not all of it need apply to this organism.
Class: Pathway map

## GDP-D-Rha4N biosynthesis, Fru-6P => GDP-D-Rha4N (module M01006, complete in this genome)
(1) D-Fructose 6-phosphate <=> D-Mannose 6-phosphate. D-Mannose 6-phosphate <=> D-Fructose 6-phosphate (R00772, EC 5.3.1.8). Catalysed by mannose-1-phosphate guanylyltransferase / mannose-6-phosphate isomerase: cpsB (SB85_09630).
(2) D-Mannose 6-phosphate <=> D-Mannose 1-phosphate (R01818, EC 5.4.2.8). Catalysed by phosphomannomutase / phosphoglucomutase: SB85_09625, SB85_14950.
(3) D-Mannose 1-phosphate => GDP-mannose. GTP + D-Mannose 1-phosphate <=> Diphosphate + GDP-mannose (R00885, EC 2.7.7.13). Catalysed by mannose-1-phosphate guanylyltransferase / mannose-6-phosphate isomerase: cpsB.
(4) GDP-mannose => GDP-4-dehydro-6-deoxy-D-mannose. GDP-mannose <=> GDP-4-dehydro-6-deoxy-D-mannose + H2O (R00888, EC 4.2.1.47). Catalysed by GDPmannose 4,6-dehydratase: SB85_09730.
(5) GDP-4-dehydro-6-deoxy-D-mannose => GDP-4-amino-4,6-dideoxy-alpha-D-mannose. GDP-4-amino-4,6-dideoxy-alpha-D-mannose + 2-Oxoglutarate <=> GDP-4-dehydro-6-deoxy-D-mannose + L-Glutamate (R10460, EC 2.6.1.102). Catalysed by perosamine synthetase: SB85_20175.

## CMP-KDO biosynthesis, ribulose-5P => CMP-KDO (module M00063, complete in this genome)
(1) D-Ribulose 5-phosphate => D-Arabinose 5-phosphate. D-Arabinose 5-phosphate <=> D-Ribulose 5-phosphate (R01530, EC 5.3.1.13). Catalysed by arabinose-5-phosphate isomerase: SB85_19435.
(2) D-Arabinose 5-phosphate => 3-Deoxy-D-manno-octulosonate 8-phosphate. 3-Deoxy-D-manno-octulosonate 8-phosphate + Orthophosphate <=> Phosphoenolpyruvate + D-Arabinose 5-phosphate + H2O (R03254, EC 2.5.1.55). Catalysed by 2-dehydro-3-deoxyphosphooctonate aldolase (KDO 8-P synthase): SB85_19985.
(3) 3-Deoxy-D-manno-octulosonate 8-phosphate => 3-Deoxy-D-manno-octulosonate. 3-Deoxy-D-manno-octulosonate 8-phosphate + H2O <=> 3-Deoxy-D-manno-octulosonate + Orthophosphate (R03350, EC 3.1.3.45). Catalysed by 3-deoxy-D-manno-octulosonate 8-phosphate phosphatase (KDO 8-P phosphatase): SB85_19440.
(4) 3-Deoxy-D-manno-octulosonate => CMP-3-deoxy-D-manno-octulosonate. CTP + 3-Deoxy-D-manno-octulosonate <=> Diphosphate + CMP-3-deoxy-D-manno-octulosonate (R03351, EC 2.7.7.38). Catalysed by 3-deoxy-manno-octulosonate cytidylyltransferase (CMP-KDO synthetase): SB85_20430.

## dTDP-L-Rha biosynthesis, Glc-1P => dTDP-L-Rha (module M00793, complete in this genome)
(1) D-Glucose 1-phosphate => dTDP-glucose. dTTP + D-Glucose 1-phosphate <=> Diphosphate + dTDP-glucose (R02328, EC 2.7.7.24). Catalysed by glucose-1-phosphate thymidylyltransferase: SB85_09645.
(2) dTDP-glucose => dTDP-4-oxo-6-deoxy-D-glucose. dTDP-glucose <=> dTDP-4-oxo-6-deoxy-D-glucose + H2O (R06513, EC 4.2.1.46). Catalysed by dTDP-glucose 4,6-dehydratase: SB85_09650.
(3) dTDP-4-oxo-6-deoxy-D-glucose <=> dTDP-4-dehydro-beta-L-rhamnose (R06514, EC 5.1.3.13). Catalysed by dTDP-4-dehydrorhamnose 3,5-epimerase: SB85_09640.
(4) dTDP-4-dehydro-beta-L-rhamnose => dTDP-L-rhamnose. dTDP-L-rhamnose + NADP+ <=> dTDP-4-dehydro-beta-L-rhamnose + NADPH + H+ (R02777, EC 1.1.1.133). Catalysed by dTDP-4-dehydrorhamnose reductase: SB85_09635.

## UDP-MurNAc biosynthesis, anhMurNAc => UDP-MurNAc (module M00996, complete in this genome)
(1) 1,6-Anhydro-N-acetyl-beta-muramate => N-Acetylmuramic acid 6-phosphate. ATP + 1,6-Anhydro-N-acetyl-beta-muramate + H2O <=> ADP + N-Acetylmuramic acid 6-phosphate (R12755, EC 2.7.1.170). Catalysed by anhydro-N-acetylmuramic acid kinase: SB85_14980.
(2) N-Acetylmuramic acid 6-phosphate => N-Acetylmuramate. N-Acetylmuramic acid 6-phosphate + H2O <=> N-Acetylmuramate + Orthophosphate (R11785, EC 3.1.3.105). Catalysed by N-acetyl-D-muramate 6-phosphate phosphatase: SB85_18665.
(3) N-Acetylmuramate => N-Acetylmuramic acid alpha-1-phosphate. N-Acetylmuramate + ATP <=> N-Acetylmuramic acid alpha-1-phosphate + ADP (R11024, EC 2.7.1.221). Catalysed by N-acetylmuramate 1-kinase: SB85_19365.
(4) N-Acetylmuramic acid alpha-1-phosphate => UDP-N-acetylmuramate. N-Acetylmuramic acid alpha-1-phosphate + UTP <=> UDP-N-acetylmuramate + Diphosphate (R11025, EC 2.7.7.99). Catalysed by N-acetyl-alpha-D-muramate 1-phosphate uridylyltransferase: SB85_19370.

## UDP-Glc biosynthesis, Glc => UDP-Glc (module M00549, complete in this genome)
(1) alpha-D-Glucose => alpha-D-Glucose 6-phosphate. ATP + alpha-D-Glucose <=> ADP + alpha-D-Glucose 6-phosphate (R01786, EC 2.7.1.2). Catalysed by glucokinase: SB85_00725, SB85_18315.
(2) alpha-D-Glucose 6-phosphate => D-Glucose 1-phosphate. D-Glucose 1-phosphate <=> alpha-D-Glucose 6-phosphate (R00959, EC 5.4.2.2). Catalysed by phosphomannomutase / phosphoglucomutase: SB85_09625, SB85_14950.
(3) D-Glucose 1-phosphate => UDP-glucose. UTP + D-Glucose 1-phosphate <=> Diphosphate + UDP-glucose (R00289, EC 2.7.7.9). Catalysed by UTP--glucose-1-phosphate uridylyltransferase: SB85_02870.

## GDP-6-deoxy-Tal biosynthesis, GDP-Man => GDP-6-deoxy-Tal (module M01019, complete in this genome)
(1) GDP-mannose => GDP-4-dehydro-6-deoxy-D-mannose. Reaction R00888 (SB85_09730), as in step 4 of module M01006.
(2) GDP-4-dehydro-6-deoxy-D-mannose => GDP-6-deoxy-D-talose. GDP-6-deoxy-D-talose + NAD+ <=> GDP-4-dehydro-6-deoxy-D-mannose + NADH + H+ (R03396, EC 1.1.1.135). Catalysed by GDP-6-deoxy-D-talose 4-dehydrogenase: SB85_09725. Alternatively: GDP-6-deoxy-D-talose + NADP+ <=> GDP-4-dehydro-6-deoxy-D-mannose + NADPH + H+ (R03398, EC 1.1.1.135). Catalysed by GDP-6-deoxy-D-talose 4-dehydrogenase: SB85_09725.

## UDP-GlcA/GalA biosynthesis, UDP-Glc => UDP-GlcA => UDP-GalA (module M00999, complete in this genome)
(1) UDP-glucose => UDP-glucuronate. UDP-glucose + H2O + 2 NAD+ <=> UDP-glucuronate + 2 NADH + 2 H+ (R00286, EC 1.1.1.22). Catalysed by UDPglucose 6-dehydrogenase: SB85_03425, SB85_09695.
(2) UDP-glucuronate <=> UDP-D-galacturonate (R01385, EC 5.1.3.6). Catalysed by UDP-glucuronate 4-epimerase: SB85_12355.

## UDP-MurNAc biosynthesis, Fru-6P => UDP-MurNAc (module M00995, partly present)
(1) D-Fructose 6-phosphate => D-Glucosamine 6-phosphate. L-Glutamine + D-Fructose 6-phosphate <=> L-Glutamate + D-Glucosamine 6-phosphate (R00768, EC 2.6.1.16). Catalysed by glutamine---fructose-6-phosphate transaminase (isomerizing): SB85_09900, SB85_16895.
(2) D-Glucosamine 6-phosphate => alpha-D-Glucosamine 1-phosphate. Reaction R02060. No gene is listed for this step.
(3) alpha-D-Glucosamine 1-phosphate => N-Acetyl-alpha-D-glucosamine 1-phosphate. Acetyl-CoA + alpha-D-Glucosamine 1-phosphate <=> CoA + N-Acetyl-alpha-D-glucosamine 1-phosphate (R05332, EC 2.3.1.157). Catalysed by bifunctional UDP-N-acetylglucosamine pyrophosphorylase / glucosamine-1-phosphate N-acetyltransferase: glmU (SB85_09985).
(4) N-Acetyl-alpha-D-glucosamine 1-phosphate => UDP-N-acetyl-alpha-D-glucosamine. UTP + N-Acetyl-alpha-D-glucosamine 1-phosphate <=> Diphosphate + UDP-N-acetyl-alpha-D-glucosamine (R00416, EC 2.7.7.23). Catalysed by bifunctional UDP-N-acetylglucosamine pyrophosphorylase / glucosamine-1-phosphate N-acetyltransferase: glmU.
(5) UDP-N-acetyl-alpha-D-glucosamine => UDP-N-acetyl-3-(1-carboxyvinyl)-D-glucosamine. Phosphoenolpyruvate + UDP-N-acetyl-alpha-D-glucosamine <=> UDP-N-acetyl-3-(1-carboxyvinyl)-D-glucosamine + Orthophosphate (R00660, EC 2.5.1.7). Catalysed by UDP-N-acetylglucosamine 1-carboxyvinyltransferase: SB85_19425.
(6) UDP-N-acetyl-3-(1-carboxyvinyl)-D-glucosamine => UDP-N-acetylmuramate. Reaction R03191 or R03192. No gene is listed for this step.

## UDP-GalNAcA biosynthesis, UDP-GlcNAc => UDP-GalNAcA (module M01036, partly present)
(1) UDP-N-acetyl-alpha-D-glucosamine => UDP-N-acetyl-2-amino-2-deoxy-D-glucuronate. UDP-N-acetyl-alpha-D-glucosamine + 2 NAD+ + H2O <=> UDP-N-acetyl-2-amino-2-deoxy-D-glucuronate + 2 NADH + 2 H+ (R00421, EC 1.1.1.136). Catalysed by UDP-N-acetyl-D-glucosamine/UDP-N-acetyl-D-galactosamine dehydrogenase: SB85_20095.
(2) UDP-N-acetyl-2-amino-2-deoxy-D-glucuronate <=> UDP-N-acetyl-D-galactosaminuronic acid. Reaction R08706. No gene is listed for this step.
(3) From the substrate of step 1: UDP-N-acetyl-alpha-D-glucosamine <=> UDP-N-acetyl-D-galactosamine. Reaction R00418. No gene is listed for this step.
(4) UDP-N-acetyl-D-galactosamine => UDP-N-acetyl-D-galactosaminuronic acid. UDP-N-acetyl-D-galactosamine + 2 NAD+ + H2O <=> UDP-N-acetyl-D-galactosaminuronic acid + 2 NADH + 2 H+ (R06894, EC 1.1.1.-). Catalysed by UDP-N-acetyl-D-glucosamine/UDP-N-acetyl-D-galactosamine dehydrogenase: SB85_20095.

## Further reactions
  UDP-glucuronate => UDP-D-xylose. UDP-glucuronate <=> UDP-D-xylose + CO2 (R01384, EC 4.1.1.35). Catalysed by UDP-glucuronate decarboxylase: SB85_09720, SB85_20400.
  N-Acetyl-D-glucosamine => N-Acetyl-D-glucosamine 6-phosphate. ATP + N-Acetyl-D-glucosamine <=> ADP + N-Acetyl-D-glucosamine 6-phosphate (R01201, EC 2.7.1.59). Catalysed by N-acetylglucosamine kinase: SB85_15825.
  UDP-glucose <=> UDP-alpha-D-galactose (R00291, EC 5.1.3.2). Catalysed by UDP-glucose 4-epimerase: SB85_03400.
  dTDP-6-deoxy-beta-L-talose <=> dTDP-L-rhamnose (R10279, EC 5.1.3.25). Catalysed by dTDP-L-rhamnose 4-epimerase: SB85_20395.
  alpha-D-Glucose 6-phosphate <=> D-Fructose 6-phosphate (R13199, EC 5.3.1.9). Catalysed by glucose-6-phosphate isomerase: SB85_01085.
  N-Acetyl-D-glucosamine => N-Acetyl-alpha-D-glucosamine 1-phosphate. N-Acetyl-D-glucosamine + ATP <=> N-Acetyl-alpha-D-glucosamine 1-phosphate + ADP (R08968, EC 2.7.1.162, 2.7.1.-). Catalysed by N-acetylmuramate 1-kinase: SB85_19365.
  D-Fructose => D-Fructose 6-phosphate. ATP + D-Fructose <=> ADP + D-Fructose 6-phosphate (R00760, EC 2.7.1.4). Catalysed by fructokinase: SB85_15675.

## Modules complete in this genome
  CMP-KDO biosynthesis, ribulose-5P => CMP-KDO (M00063)
  UDP-Glc biosynthesis, Glc => UDP-Glc (M00549)
  dTDP-L-Rha biosynthesis, Glc-1P => dTDP-L-Rha (M00793)
  UDP-GlcA/GalA biosynthesis, UDP-Glc => UDP-GlcA => UDP-GalA (M00999)
  GDP-D-Rha4N biosynthesis, Fru-6P => GDP-D-Rha4N (M01006)
  UDP-MurNAc biosynthesis, anhMurNAc => UDP-MurNAc (M00996)
  GDP-Man biosynthesis, Fru-6P => GDP-Man (M01000)
  GDP-6-deoxy-Tal biosynthesis, GDP-Man => GDP-6-deoxy-Tal (M01019)
